Cardiolipin Biosynthesis CL(18:1(11Z)/18:1(11Z)/22:5(7Z,10Z,13Z,16Z,19Z)/22:5(4Z,7Z,10Z,13Z,16Z)) (SMP0094063, PW095084)

Organism: Rattus norvegicus
Category: Metabolic

Summary:
Cardiolipin (CL) is an important component of the inner mitochondrial membrane where it constitutes about 20% of the total lipid composition. It is essential for the optimal function of numerous enzymes that are involved in mitochondrial energy metabolism (Wikipedia). Cardiolipin biosynthesis occurs mainly in the mitochondria, but there also exists an alternative synthesis route for CDP-diacylglycerol that takes place in the endoplasmic reticulum. This second route may supplement this pathway. All membrane-localized enzymes are coloured dark green in the image. First, dihydroxyacetone phosphate (or glycerone phosphate) from glycolysis is used by the cytosolic enzyme glycerol-3-phosphate dehydrogenase [NAD(+)] to synthesize sn-glycerol 3-phosphate. Second, the mitochondrial outer membrane enzyme glycerol-3-phosphate acyltransferase esterifies an acyl-group to the sn-1 position of sn-glycerol 3-phosphate to form 1-acyl-sn-glycerol 3-phosphate (lysophosphatidic acid or LPA). Third, the enzyme 1-acyl-sn-glycerol-3-phosphate acyltransferase converts LPA into phosphatidic acid (PA or 1,2-diacyl-sn-glycerol 3-phosphate) by esterifying an acyl-group to the sn-2 position of the glycerol backbone. PA is then transferred to the inner mitochondrial membrane to continue cardiolipin synthesis. Fourth, magnesium-dependent phosphatidate cytidylyltransferase catalyzes the conversion of PA into CDP-diacylglycerol. Fifth, CDP-diacylglycerol--glycerol-3-phosphate 3-phosphatidyltransferase synthesizes phosphatidylglycerophosphate (PGP). Sixth, phosphatidylglycerophosphatase and protein-tyrosine phosphatase dephosphorylates PGP to form phosphatidylglycerol (PG). Last, cardiolipin synthase catalyzes the synthesis of cardiolipin by transferring a phosphatidyl group from a second CDP-diacylglycerol to PG. It requires a divalent metal cation cofactor.

Proteins:
Phosphatidate cytidylyltransferase (Cds2, G3V8W2); Phosphatidylglycerophosphatase and protein-tyrosine phosphatase 1 (Ptpmt1, G3V7B6); CDP-diacylglycerol--glycerol-3-phosphate 3-phosphatidyltransferase (Pgs1, D4A5W8); Cardiolipin synthase (CMP-forming) (Crls1, Q5U2V5); Glycerol-3-phosphate dehydrogenase [NAD(+)] (Gpd1l, D3ZAP9); Glycerol-3-phosphate acyltransferase 2, mitochondrial (Gpat2, D3ZI76); 1-acylglycerol-3-phosphate O-acyltransferase 1

Metabolites:
CDP-DG(18:1(11Z)/18:1(11Z)); CDP-DG(22:5(7Z,10Z,13Z,16Z,19Z)/22:5(4Z,7Z,10Z,13Z,16Z)); CL(18:1(11Z)/18:1(11Z)/22:5(7Z,10Z,13Z,16Z,19Z)/22:5(4Z,7Z,10Z,13Z,16Z)); Coenzyme A; Cytidine monophosphate; Cytidine triphosphate; Dihydroxyacetone phosphate; Glycerol 3-phosphate; Hydrogen Ion; LPA(18:1(11Z)/0:0); NAD; NADH; PA(18:1(11Z)/18:1(11Z)); PG(18:1(11Z)/18:1(11Z)); PGP(18:1(11Z)/18:1(11Z)); Phosphate; Pyrophosphate; Water; cis-Vaccenoyl-CoA

Reactions and transport:
1. NADH + Dihydroxyacetone phosphate + Hydrogen Ion => NAD + Glycerol 3-phosphate; catalyst: Glycerol-3-phosphate dehydrogenase [NAD(+)], cytoplasmic (Gpd1l)
2. Glycerol 3-phosphate + cis-Vaccenoyl-CoA => Coenzyme A + LPA(18:1(11Z)/0:0); catalyst: Glycerol-3-phosphate acyltransferase 2, mitochondrial (Gpat2)
3. LPA(18:1(11Z)/0:0) + cis-Vaccenoyl-CoA => Coenzyme A + PA(18:1(11Z)/18:1(11Z)); catalyst: 1-acylglycerol-3-phosphate O-acyltransferase 1
4. Transport: PA(18:1(11Z)/18:1(11Z)) [Mitochondrial Outer Membrane] => PA(18:1(11Z)/18:1(11Z)) [Mitochondrial Inner Membrane]
5. Cytidine triphosphate + PA(18:1(11Z)/18:1(11Z)) => Pyrophosphate + CDP-DG(18:1(11Z)/18:1(11Z)); catalyst: Phosphatidate cytidylyltransferase (Cds2); EC 2.7.7.41
6. CDP-DG(18:1(11Z)/18:1(11Z)) + Glycerol 3-phosphate => Cytidine monophosphate + PGP(18:1(11Z)/18:1(11Z)); catalyst: CDP-diacylglycerol--glycerol-3-phosphate 3-phosphatidyltransferase (Pgs1); EC 2.7.8.5
7. Water + PGP(18:1(11Z)/18:1(11Z)) => Phosphate + PG(18:1(11Z)/18:1(11Z)); catalyst: Phosphatidylglycerophosphatase and protein-tyrosine phosphatase 1 (Ptpmt1)
8. CDP-DG(22:5(7Z,10Z,13Z,16Z,19Z)/22:5(4Z,7Z,10Z,13Z,16Z)) + PG(18:1(11Z)/18:1(11Z)) => Cytidine monophosphate + CL(18:1(11Z)/18:1(11Z)/22:5(7Z,10Z,13Z,16Z,19Z)/22:5(4Z,7Z,10Z,13Z,16Z)); catalyst: Cardiolipin synthase (CMP-forming) (Crls1)

Linked pathways:
Glycolysis via Dihydroxyacetone phosphate